Tyrosine, Tryptophan, and Phenylalanine Metabolism in Clostridium ljungdahlii DSM 13528
Subsystem of Clostridium ljungdahlii DSM 13528 (ThierryMondeel/FOSBE_2016), a genome-scale metabolic model of Clostridium ljungdahlii DSM 13528. It holds 19 reactions and 21 genes.
The model file names no subsystems; reactions are grouped by the subsystem or pathway that their identifiers have in BiGG, VMH, KEGG or MetaCyc, so a group may be only a fragment of its pathway.

reaction | equation | compartment | EC | gene rule | PMID
3-deoxy-D-arabino-heptulosonate 7-phosphate synthetase | Phosphoenolpyruvate + D-Erythrose 4-phosphate + H2O => Phosphate + 2-Dehydro-3-deoxy-D-arabino-heptonate 7-phosphate | cytosol | 2.5.1.54 | CLJU_RS07240 or CLJU_RS14395 | -
3-dehydroquinate synthase | 2-Dehydro-3-deoxy-D-arabino-heptonate 7-phosphate => Phosphate + 3-Dehydroquinate | cytosol | 4.2.3.4 | CLJU_RS14385 | -
3-dehydroquinate dehydratase, irreversible | 3-Dehydroquinate <=> 3-Dehydroshikimate + H2O | cytosol | 4.2.1.10 | CLJU_RS14190 | -
Shikimate dehydrogenase | 3-Dehydroshikimate + NADPH + H+ <=> Shikimate + NADP+ | cytosol | 1.1.1.25, 1.1.1.282 | CLJU_RS14185 or CLJU_RS14365 | -
Shikimate kinase | ATP + Shikimate => Shikimate 5-phosphate + ADP + H+ | cytosol | 2.7.1.71 | CLJU_RS14360 | -
3-phosphoshikimate 1-carboxyvinyltransferase | Phosphoenolpyruvate + Shikimate 5-phosphate <=> Phosphate + 5-O-(1-Carboxyvinyl)-3-phosphoshikimate | cytosol | 2.5.1.19 | CLJU_RS14380 | -
Chorismate synthase | 5-O-(1-Carboxyvinyl)-3-phosphoshikimate => Chorismate + Phosphate | cytosol | 4.2.3.5 | CLJU_RS14375 | -
Anthranilate synthase | Chorismate + L-Glutamine => Anthranilate + L-Glutamate + H+ + Pyruvate | cytosol | 4.1.3.27 | CLJU_RS07875 and CLJU_RS07880 | -
Anthranilate phosphoribosyltransferase | Anthranilate + 5-Phospho-alpha-D-ribose 1-diphosphate => Diphosphate + N-(5-Phospho-D-ribosyl)anthranilate | cytosol | 2.4.2.18 | trpD | -
Phosphoribosylanthranilate isomerase (irreversible) | N-(5-Phospho-D-ribosyl)anthranilate <=> 1-(2-Carboxyphenylamino)-1-deoxy-D-ribulose 5-phosphate | cytosol | 5.3.1.24 | CLJU_RS07895 | -
Indole-3-glycerol-phosphate synthase | H+ + 1-(2-Carboxyphenylamino)-1-deoxy-D-ribulose 5-phosphate => H2O + CO2 + C'-(3-Indolyl)-glycerol 3-phosphate | cytosol | 4.1.1.48 | CLJU_RS07890 | -
Tryptophan synthase (indoleglycerol phosphate) | L-Serine + C'-(3-Indolyl)-glycerol 3-phosphate => H2O + Glyceraldehyde 3-phosphate + L-Tryptophan | cytosol | 4.2.1.20 | CLJU_RS07905 and CLJU_RS07900 | -
Tryptophan synthase (indoleglycerol phosphate) | C'-(3-Indolyl)-glycerol 3-phosphate => Indole + Glyceraldehyde 3-phosphate | cytosol | 4.1.2.8, 4.2.1.20 | CLJU_RS07905 | -
Tryptophan synthase (indole) | L-Serine + Indole => H2O + L-Tryptophan | cytosol | 4.2.1.122, 4.2.1.20 | CLJU_RS07900 | -
Phenylalanine transaminase | 2-Oxoglutarate + L-Phenylalanine <=> Phenylpyruvate + L-Glutamate | cytosol | 2.6.1.1, 2.6.1.5, 2.6.1.57 | CLJU_RS06550 or CLJU_RS02275 | -
Tyrosine transaminase | 2-Oxoglutarate + L-Tyrosine <=> L-Glutamate + 3-(4-Hydroxyphenyl)pyruvate | cytosol | 2.6.1.1, 2.6.1.5, 2.6.1.57 | CLJU_RS06550 or CLJU_RS02275 | -
Chorismate mutase | Chorismate => Prephenate | cytosol | 5.4.99.5 | CLJU_RS14395 or CLJU_RS14370 | -
Prephenate dehydrogenase | Prephenate + NAD+ => 3-(4-Hydroxyphenyl)pyruvate + CO2 + NADH | cytosol | 1.3.1.12 | CLJU_RS14390 | -
Prephenate dehydratase | Prephenate + H+ => Phenylpyruvate + H2O + CO2 | cytosol | 4.2.1.51, 4.2.1.91 | CLJU_RS14370 or CLJU_RS12565 | -

Genes: trpD, CLJU_RS07875, CLJU_RS07880, CLJU_RS14395, CLJU_RS14370, CLJU_RS14375, CLJU_RS07240, CLJU_RS14190, CLJU_RS14385, CLJU_RS07890, CLJU_RS06550, CLJU_RS02275, CLJU_RS14390, CLJU_RS12565, CLJU_RS07895, CLJU_RS14380, CLJU_RS14185, CLJU_RS14365, CLJU_RS14360, CLJU_RS07905, CLJU_RS07900